AGORA2 Streptococcus pneumoniae GA17570: Heme synthesis
Organism: Streptococcus pneumoniae GA17570
7 reactions and 2 genes.

- Fe2+ + Protoporphyrin → 2 H+ + Protoheme in the cytosol. Ferrochelatase, Cytosol, encoded by SPAR50_RS08145.
- L-Glutamate 1-semialdehyde ⇌ 5-Amino-4-oxopentanoate in the cytosol. glutamate-1-semialdehyde aminotransferase (EC 5.4.3.8), no gene assigned.
- 2 5-Amino-4-oxopentanoate → 2 H2O + H+ + Porphobilinogen in the cytosol. Porphobilinogen Synthase (EC 4.2.1.24), no gene assigned.
- H2O + 4 Porphobilinogen → Hydroxymethylbilane + 4 Ammonium in the cytosol. Hydroxymethylbilane Synthase (EC 2.5.1.61, 4.3.1.8), no gene assigned.
- Hydroxymethylbilane → H2O + Uroporphyrinogen III in the cytosol. Uroporphyrinogen-Iii Synthase (EC 4.2.1.75), no gene assigned.
- 4 H+ + Uroporphyrinogen III → 4 CO2 + Coproporphyrinogen III in the cytosol. Uroporphyrinogen Decarboxylase (Uroporphyrinogen Iii) (EC 4.1.1.37), no gene assigned.
- Coproporphyrinogen III + 2 H+ + O2 → 2 CO2 + 2 H2O + Protoporphyrinogen IX in the cytosol. Coproporphyrinogen Oxidase (O2 Required) (EC 1.3.3.3), encoded by SPAR50_RS09870.